Biosynthesis of secondary metabolites - Pseudoalteromonas luteoviolacea (part 2 of 3)
KEGG pathway plz01110
Organism: Pseudoalteromonas luteoviolacea (Prokaryotes > Bacteria > other Gammaproteobacteria > Pseudoalteromonas)
Genes are placed on KEGG's reference pathway by orthology. The organism may not use every step.

Photorespiration (module M00532, partly present):
* Alternative to step 5: Glyoxylate => Glycine. L-Alanine + Glyoxylate <=> Pyruvate + Glycine (R00369, EC 2.6.1.44). Catalysed by alanine-glyoxylate transaminase / serine-glyoxylate transaminase / serine-pyruvate transaminase: S4054249_12575.
(6) Glycine <=> L-Serine. 5,10-Methylenetetrahydrofolate + Glycine + H2O <=> Tetrahydrofolate + L-Serine (R00945, EC 2.1.2.1). Catalysed by glycine hydroxymethyltransferase: glyA (S4054249_05460).
(7) L-Serine + Glyoxylate <=> Hydroxypyruvate + Glycine (R00588, EC 2.6.1.45). Catalysed by alanine-glyoxylate transaminase / serine-glyoxylate transaminase / serine-pyruvate transaminase: S4054249_12575.
(8) Hydroxypyruvate <=> D-Glycerate. D-Glycerate + NAD+ <=> Hydroxypyruvate + NADH + H+ (R01388, EC 1.1.1.29, 1.1.1.81). Catalysed by glycerate dehydrogenase: S4054249_02520; glyoxylate/hydroxypyruvate reductase: S4054249_16025. Alternatively: D-Glycerate + NADP+ <=> Hydroxypyruvate + NADPH + H+ (R01392, EC 1.1.1.79, 1.1.1.81). Catalysed by glyoxylate/hydroxypyruvate reductase: S4054249_16025.
(9) D-Glycerate <=> 3-Phospho-D-glycerate. ATP + D-Glycerate <=> ADP + 3-Phospho-D-glycerate (R01514, EC 2.7.1.31). Catalysed by D-glycerate 3-kinase: S4054249_08780.
(10) From the product of step 7: Glycine <=> Ammonia. Glycine + Tetrahydrofolate + NAD+ <=> 5,10-Methylenetetrahydrofolate + Ammonia + CO2 + NADH + H+ (R01221, EC 1.4.1.27). Catalysed by glycine cleavage system P protein (glycine dehydrogenase): S4054249_02585; dihydrolipoyl dehydrogenase: S4054249_02430, S4054249_23505; glycine cleavage system T protein (aminomethyltransferase): gcvT (S4054249_02575); glycine cleavage system H protein: S4054249_02580.

Lysine biosynthesis, DAP aminotransferase pathway, aspartate => lysine (module M00527, partly present):
(1) L-Aspartate <=> 4-Phospho-L-aspartate. Reaction R00480 (S4054249_05260, S4054249_11505, thrA, S4054249_01340), as in step 1 of module M00018.
(2) 4-Phospho-L-aspartate <=> L-Aspartate 4-semialdehyde. Reaction R02291 (S4054249_17100, S4054249_22825), as in step 2 of module M00018.
(3) L-Aspartate 4-semialdehyde <=> (2S,4S)-4-Hydroxy-2,3,4,5-tetrahydrodipicolinate. L-Aspartate 4-semialdehyde + Pyruvate <=> (2S,4S)-4-Hydroxy-2,3,4,5-tetrahydrodipicolinate + H2O (R10147, EC 4.3.3.7). Catalysed by 4-hydroxy-tetrahydrodipicolinate synthase: S4054249_01440, S4054249_21975.
(4) (2S,4S)-4-Hydroxy-2,3,4,5-tetrahydrodipicolinate <=> 2,3,4,5-Tetrahydrodipicolinate. 2,3,4,5-Tetrahydrodipicolinate + NAD+ + H2O <=> (2S,4S)-4-Hydroxy-2,3,4,5-tetrahydrodipicolinate + NADH + H+ (R04198, EC 1.17.1.8). Catalysed by 4-hydroxy-tetrahydrodipicolinate reductase: S4054249_09145. Alternatively: 2,3,4,5-Tetrahydrodipicolinate + NADP+ + H2O <=> (2S,4S)-4-Hydroxy-2,3,4,5-tetrahydrodipicolinate + NADPH + H+ (R04199, EC 1.17.1.8). Catalysed by 4-hydroxy-tetrahydrodipicolinate reductase: S4054249_09145.
(5) 2,3,4,5-Tetrahydrodipicolinate <=> LL-2,6-Diaminoheptanedioate. Reaction R07613. No gene is listed for this step.
(6) LL-2,6-Diaminoheptanedioate <=> meso-2,6-Diaminoheptanedioate (R02735, EC 5.1.1.7). Catalysed by diaminopimelate epimerase: dapF (S4054249_20170).
(7) meso-2,6-Diaminoheptanedioate <=> L-Lysine. meso-2,6-Diaminoheptanedioate <=> L-Lysine + CO2 (R00451, EC 4.1.1.20). Catalysed by diaminopimelate decarboxylase: S4054249_01430, S4054249_20165.

Pantothenate biosynthesis, valine/L-aspartate => pantothenate (module M00119, partly present):
(1) L-Valine <=> 3-Methyl-2-oxobutanoic acid. Reaction R01214 (S4054249_01465), as in step 5 of module M00019.
(2) 3-Methyl-2-oxobutanoic acid <=> 2-Dehydropantoate. 5,10-Methylenetetrahydrofolate + 3-Methyl-2-oxobutanoic acid + H2O <=> Tetrahydrofolate + 2-Dehydropantoate (R01226, EC 2.1.2.11). Catalysed by 3-methyl-2-oxobutanoate hydroxymethyltransferase: panB (S4054249_03620).
(3) 2-Dehydropantoate <=> (R)-Pantoate. (R)-Pantoate + NADP+ <=> 2-Dehydropantoate + NADPH + H+ (R02472, EC 1.1.1.169). Catalysed by 2-dehydropantoate 2-reductase: S4054249_18350.
(4) New starting compound: L-Aspartate <=> beta-Alanine. L-Aspartate <=> beta-Alanine + CO2 (R00489, EC 4.1.1.11). Catalysed by aspartate 1-decarboxylase: S4054249_03540.
(5) (R)-Pantoate + beta-Alanine <=> Pantothenate. ATP + (R)-Pantoate + beta-Alanine <=> AMP + Diphosphate + Pantothenate (R02473, EC 6.3.2.1). Catalysed by pantoate--beta-alanine ligase: S4054249_03615.

Ornithine-ammonia cycle (module M00978, partly present):
(1) Ammonia <=> L-Glutamine. ATP + L-Glutamate + Ammonia <=> ADP + Orthophosphate + L-Glutamine (R00253, EC 6.3.1.2). Catalysed by glutamine synthetase: glnA (S4054249_01085).
(2) L-Glutamine <=> Carbamoyl phosphate. 2 ATP + L-Glutamine + HCO3- + H2O <=> 2 ADP + Orthophosphate + L-Glutamate + Carbamoyl phosphate (R00575, EC 6.3.5.5). Catalysed by carbamoyl-phosphate synthase large subunit: carB (S4054249_09155); carbamoyl-phosphate synthase small subunit: S4054249_09150.
(3) Carbamoyl phosphate <=> L-Citrulline. Carbamoyl phosphate + L-Ornithine <=> Orthophosphate + L-Citrulline (R01398, EC 2.1.3.3). Catalysed by ornithine carbamoyltransferase: S4054249_18390.
(4) L-Citrulline <=> N-(L-Arginino)succinate. ATP + L-Citrulline + L-Aspartate <=> AMP + Diphosphate + N-(L-Arginino)succinate (R01954, EC 6.3.4.5). Catalysed by argininosuccinate synthase: S4054249_18385.
(5) N-(L-Arginino)succinate <=> L-Arginine. N-(L-Arginino)succinate <=> Fumarate + L-Arginine (R01086, EC 4.3.2.1). Catalysed by argininosuccinate lyase: S4054249_18380.
(6) L-Arginine <=> CO2 + Ammonia. Reaction R13308. No gene is listed for this step.

Trehalose biosynthesis, D-glucose-1P => trehalose (module M00565, partly present):
(1) D-Glucose 1-phosphate <=> ADP-glucose. ATP + D-Glucose 1-phosphate <=> Diphosphate + ADP-glucose (R00948, EC 2.7.7.27). Catalysed by glucose-1-phosphate adenylyltransferase: glgC (S4054249_22085).
(2) ADP-glucose <=> Amylose. ADP-glucose + Amylose <=> ADP + Amylose (R02421, EC 2.4.1.21). Catalysed by starch synthase: S4054249_22090.
(3) Amylose <=> Starch (R02110, EC 2.4.1.18). Catalysed by 1,4-alpha-glucan branching enzyme: S4054249_22070.
(4) Starch <=> Maltodextrin. Starch + n H2O <=> (n+1) Maltodextrin (R11261, EC 3.2.1.68). Catalysed by isoamylase: S4054249_22075.
(5) Maltodextrin <=> 1-alpha-D-[(1->4)-alpha-D-Glucosyl](n-1)-alpha-D-glucopyranoside. Reaction R01824. No gene is listed for this step.
(6) 1-alpha-D-[(1->4)-alpha-D-Glucosyl](n-1)-alpha-D-glucopyranoside <=> alpha,alpha-Trehalose. Reaction R11256. No gene is listed for this step.

Phenylalanine biosynthesis, chorismate => phenylpyruvate => phenylalanine (module M00024, partly present):
(1) Chorismate <=> Prephenate (R01715, EC 5.4.99.5). Catalysed by chorismate mutase / prephenate dehydratase: S4054249_15815; chorismate mutase / prephenate dehydrogenase: tyrA (S4054249_15820).
(2) Prephenate <=> Phenylpyruvate. Prephenate <=> Phenylpyruvate + H2O + CO2 (R01373, EC 4.2.1.51). Catalysed by chorismate mutase / prephenate dehydratase: S4054249_15815.
(3) Phenylpyruvate <=> L-Phenylalanine. L-Phenylalanine + 2-Oxoglutarate <=> Phenylpyruvate + L-Glutamate (R00694, EC 2.6.1.1, 2.6.1.9). Catalysed by aspartate aminotransferase: S4054249_15785, S4054249_18845; histidinol-phosphate aminotransferase: S4054249_09855, S4054249_22370.

C10-C20 isoprenoid biosynthesis, bacteria (module M00364, partly present):
(1) Dimethylallyl diphosphate + Isopentenyl diphosphate <=> Geranyl diphosphate. Dimethylallyl diphosphate + Isopentenyl diphosphate <=> Diphosphate + Geranyl diphosphate (R01658, EC 2.5.1.1). Catalysed by farnesyl diphosphate synthase: S4054249_17915.
(2) Geranyl diphosphate + Isopentenyl diphosphate <=> trans,trans-Farnesyl diphosphate. Geranyl diphosphate + Isopentenyl diphosphate <=> Diphosphate + trans,trans-Farnesyl diphosphate (R02003, EC 2.5.1.10). Catalysed by farnesyl diphosphate synthase: S4054249_17915.
(3) trans,trans-Farnesyl diphosphate + Isopentenyl diphosphate <=> Geranylgeranyl diphosphate. Reaction R02061. No gene is listed for this step.

Further reactions:
* 3-Oxo-OPC8-CoA <=> OPC6-CoA. OPC6-CoA + Acetyl-CoA <=> CoA + 3-Oxo-OPC8-CoA (R07891, EC 2.3.1.16). Catalysed by acetyl-CoA acyltransferase: fadA (S4054249_00045), S4054249_08830.
* 3-Oxo-OPC6-CoA <=> OPC4-CoA. OPC4-CoA + Acetyl-CoA <=> CoA + 3-Oxo-OPC6-CoA (R07895, EC 2.3.1.16). Catalysed by acetyl-CoA acyltransferase: fadA, S4054249_08830.
* 3-Oxo-OPC4-CoA <=> (+)-7-Isojasmonic acid CoA. (+)-7-Isojasmonic acid CoA + Acetyl-CoA <=> CoA + 3-Oxo-OPC4-CoA (R07899, EC 2.3.1.16). Catalysed by acetyl-CoA acyltransferase: fadA, S4054249_08830.
* Acetyl-CoA <=> Acetoacetyl-CoA. 2 Acetyl-CoA <=> CoA + Acetoacetyl-CoA (R00238, EC 2.3.1.16, 2.3.1.9). Catalysed by acetyl-CoA C-acetyltransferase: S4054249_13900; acetyl-CoA acyltransferase: fadA, S4054249_08830.
* trans-Anhydromevalonate 5-phosphate <=> Isopentenyl phosphate. trans-Anhydromevalonate 5-phosphate <=> Isopentenyl phosphate + CO2 (R12895, EC 4.1.1.126). Catalysed by flavin prenyltransferase: S4054249_03510.
* Chorismate <=> Isochorismate (R01717, EC 5.4.4.2). Catalysed by isochorismate synthase: S4054249_19775.
* 1,4-Dihydroxy-2-naphthoyl-CoA <=> 1,4-Dihydroxy-2-naphthoate. 1,4-Dihydroxy-2-naphthoyl-CoA + H2O <=> 1,4-Dihydroxy-2-naphthoate + CoA (R07262, EC 3.1.2.28). Catalysed by 1,4-dihydroxy-2-naphthoyl-CoA hydrolase: S4054249_19700.
* Demethylmenaquinol <=> Menaquinol. Demethylmenaquinol + S-Adenosyl-L-methionine <=> Menaquinol + S-Adenosyl-L-homocysteine (R09736, EC 2.1.1.163). Catalysed by demethylmenaquinone methyltransferase / 2-methoxy-6-polyprenyl-1,4-benzoquinol methylase: ubiE.
* D-Mannose 6-phosphate <=> D-Mannose 1-phosphate (R01818, EC 5.4.2.8). Catalysed by phosphomannomutase: S4054249_18630.
* D-Mannose 1-phosphate <=> GDP-mannose. GTP + D-Mannose 1-phosphate <=> Diphosphate + GDP-mannose (R00885, EC 2.7.7.13). Catalysed by mannose-1-phosphate guanylyltransferase: S4054249_06210; mannose-1-phosphate guanylyltransferase: cpsB (S4054249_18635).
* Anthraniloyl-CoA <=> 2-Methylquinolin-4-ol. Anthraniloyl-CoA + 2 Malonyl-CoA <=> 2-Methylquinolin-4-ol + 3 CO2 + 3 CoA (R12049, EC 2.3.1.-). Catalysed by acyl carrier protein: S4054249_00655, S4054249_13835, S4054249_14445.
* Indoleglycerol phosphate <=> Indole. Indoleglycerol phosphate <=> Indole + D-Glyceraldehyde 3-phosphate (R02340, EC 4.2.1.20). Catalysed by tryptophan synthase alpha chain: S4054249_14250; tryptophan synthase beta chain: S4054249_14245.
* L-Methionine <=> S-Adenosyl-L-methionine. Orthophosphate + Diphosphate + S-Adenosyl-L-methionine <=> ATP + L-Methionine + H2O (R00177, EC 2.5.1.6). Catalysed by S-adenosylmethionine synthetase: S4054249_05705, S4054249_20195.
* L-4-Hydroxyphenylglycine + L-Arginine + L-Serine <=> Nocardicin G. 5 ATP + 3 L-4-Hydroxyphenylglycine + L-Arginine + L-Serine + H2O <=> 5 AMP + 5 Diphosphate + Nocardicin G + L-4-Hydroxyphenylglycyl-L-arginine (R10880). Catalysed by MbtH protein: S4054249_19850.
* L-Tryptophan <=> 7-Chloro-L-tryptophan. L-Tryptophan + FADH2 + Cl- + Oxygen + H+ <=> 7-Chloro-L-tryptophan + FAD + 2 H2O (R09570, EC 1.14.19.9). Catalysed by tryptophan 7-halogenase: S4054249_07065, S4054249_08730.
* IPA imine <=> Protodeoxyviolaceinic acid. 2 IPA imine <=> Protodeoxyviolaceinic acid (R11131). Catalysed by violacein biosynthesis protein VioE: S4054249_07925.
* L-Arogenate <=> L-Phenylalanine. L-Arogenate <=> L-Phenylalanine + H2O + CO2 (R00691, EC 4.2.1.51). Catalysed by chorismate mutase / prephenate dehydratase: S4054249_15815.
* L-Glutamate + L-Cysteine => gamma-L-Glutamyl-L-cysteine. ATP + L-Glutamate + L-Cysteine <=> ADP + Orthophosphate + gamma-L-Glutamyl-L-cysteine (R00894, EC 6.3.2.2). Catalysed by glutamate---cysteine ligase: S4054249_15890.
* L-Histidine => Hercynine. L-Histidine + 3 S-Adenosyl-L-methionine + H+ <=> Hercynine + 3 S-Adenosyl-L-homocysteine (R01169, EC 2.1.1.44). Catalysed by L-histidine Nalpha-methyltransferase: S4054249_09460.
* trans,trans-Farnesyl diphosphate <=> di-trans,poly-cis-Undecaprenyl diphosphate. trans,trans-Farnesyl diphosphate + 8 Isopentenyl diphosphate <=> di-trans,poly-cis-Undecaprenyl diphosphate + 8 Diphosphate (R06447, EC 2.5.1.31). Catalysed by undecaprenyl diphosphate synthase: S4054249_06635.
* trans,trans-Farnesyl diphosphate <=> all-trans-Octaprenyl diphosphate. trans,trans-Farnesyl diphosphate + 5 Isopentenyl diphosphate <=> all-trans-Octaprenyl diphosphate + 5 Diphosphate (R09248, EC 2.5.1.90). Catalysed by octaprenyl-diphosphate synthase: S4054249_03290.
* Acyl-carrier protein + Malonyl-CoA <=> Malonyl-[acyl-carrier protein]. Malonyl-CoA + Acyl-carrier protein <=> CoA + Malonyl-[acyl-carrier protein] (R01626, EC 2.3.1.39). Catalysed by [acyl-carrier-protein] S-malonyltransferase: S4054249_14455.
* Acetyl-CoA <=> Malonyl-CoA. ATP + Acetyl-CoA + HCO3- <=> ADP + Orthophosphate + Malonyl-CoA (R00742, EC 6.4.1.2). Catalysed by acetyl-CoA carboxylase, biotin carboxylase subunit: S4054249_01825; acetyl-CoA carboxylase carboxyl transferase subunit alpha: S4054249_06695; acetyl-CoA carboxylase carboxyl transferase subunit beta: S4054249_17085; acetyl-CoA carboxylase biotin carboxyl carrier protein: S4054249_01830.
* Acetate <=> Acetyl-CoA. ATP + Acetate + CoA <=> AMP + Diphosphate + Acetyl-CoA (R00235, EC 6.2.1.1). Catalysed by acetyl-CoA synthetase: S4054249_03705.
* Propanoyl-CoA + Acetyl-CoA <=> 2-Methylacetoacetyl-CoA. Propanoyl-CoA + Acetyl-CoA <=> CoA + 2-Methylacetoacetyl-CoA (R00927, EC 2.3.1.16). Catalysed by acetyl-CoA acyltransferase: fadA, S4054249_08830.
* cis-beta-D-Glucosyl-2-hydroxycinnamate <=> cis-2-Hydroxycinnamate. cis-beta-D-Glucosyl-2-hydroxycinnamate + H2O <=> cis-2-Hydroxycinnamate + D-Glucose (R04998, EC 3.2.1.21). Catalysed by beta-glucosidase: S4054249_10040.
* Acetaldehyde <=> Acetate. Acetaldehyde + NADP+ + H2O <=> Acetate + NADPH + H+ (R00711, EC 1.2.1.-). Catalysed by aldehyde dehydrogenase: S4054249_25730.
* Malonyl-CoA <=> Dodecanoyl-[acyl-carrier protein]. Malonyl-CoA + Acetyl-CoA <=> Dodecanoyl-[acyl-carrier protein] (R11671). Catalysed by 3-oxoacyl-[acyl-carrier protein] reductase: S4054249_06250, fabG (S4054249_13755), S4054249_13800, fabG (S4054249_13870), fabG (S4054249_14450); enoyl-[acyl-carrier protein] reductase I: S4054249_25120; [acyl-carrier-protein] S-malonyltransferase: S4054249_14455.
* L-Aspartate <=> Oxaloacetate. L-Aspartate + 2-Oxoglutarate <=> Oxaloacetate + L-Glutamate (R00355, EC 2.6.1.1). Catalysed by aspartate aminotransferase: S4054249_15785, S4054249_18845.
* Oxaloacetate <=> Phosphoenolpyruvate. ATP + Oxaloacetate <=> ADP + Phosphoenolpyruvate + CO2 (R00341, EC 4.1.1.49). Catalysed by phosphoenolpyruvate carboxykinase (ATP): S4054249_02050.
* Pyruvate <=> Phosphoenolpyruvate. ATP + Pyruvate + H2O <=> AMP + Phosphoenolpyruvate + Orthophosphate (R00199, EC 2.7.9.2). Catalysed by pyruvate, water dikinase: S4054249_23160.
* Pyruvate <=> Phosphoenolpyruvate. ATP + Pyruvate <=> ADP + Phosphoenolpyruvate (R00200, EC 2.7.1.40). Catalysed by pyruvate kinase: S4054249_10935.
* Pyruvate <=> Acetyl-CoA. Pyruvate + CoA + NAD+ <=> Acetyl-CoA + CO2 + NADH + H+ (R00209, EC 1.2.1.104). Catalysed by pyruvate dehydrogenase E1 component: aceE (S4054249_02420); dihydrolipoyl dehydrogenase: S4054249_02430, S4054249_23505; pyruvate dehydrogenase E2 component (dihydrolipoyllysine-residue acetyltransferase): aceF (S4054249_02425).
* 4-Coumarate <=> 4-Hydroxystyrene. 4-Coumarate <=> 4-Hydroxystyrene + CO2 (R02952, EC 4.1.1.102). Catalysed by flavin prenyltransferase: S4054249_03510.
* Sinapyl alcohol <=> Syringyl lignin (R03919, EC 1.11.1.21). Catalysed by catalase-peroxidase: S4054249_13650.
* Dopamine <=> 3,4-Dihydroxyphenylacetaldehyde. Dopamine + H2O + Oxygen <=> 3,4-Dihydroxyphenylacetaldehyde + Ammonia + Hydrogen peroxide (R04300, EC 1.4.3.4). Catalysed by monoamine oxidase: S4054249_24975.
* 4-Hydroxyphenylglyoxylate <=> L-4-Hydroxyphenylglycine. 4-Hydroxyphenylglyoxylate + L-Tyrosine <=> L-4-Hydroxyphenylglycine + 3-(4-Hydroxyphenyl)pyruvate (R06626, EC 2.6.1.103). Catalysed by (S)-3,5-dihydroxyphenylglycine transaminase: S4054249_22560.
* L-Tyrosine <=> 3,4-Dihydroxy-L-phenylalanine. L-Tyrosine + Oxygen <=> 3,4-Dihydroxy-L-phenylalanine + H2O (R00731, EC 1.14.18.1). Catalysed by tyrosinase: S4054249_13110.
* L-Tyrosine <=> 3-(4-Hydroxyphenyl)pyruvate. L-Tyrosine + 2-Oxoglutarate <=> 3-(4-Hydroxyphenyl)pyruvate + L-Glutamate (R00734, EC 2.6.1.1, 2.6.1.9). Catalysed by aspartate aminotransferase: S4054249_15785, S4054249_18845; histidinol-phosphate aminotransferase: S4054249_09855, S4054249_22370.
* Tyramine <=> Dopamine. Tyramine + Oxygen + NADH + H+ <=> Dopamine + NAD+ + H2O (R02383, EC 1.14.18.1). Catalysed by tyrosinase: S4054249_13110.
* Coniferyl alcohol <=> Guaiacyl lignin (R02596, EC 1.11.1.21). Catalysed by catalase-peroxidase: S4054249_13650.
* 4-Coumaryl alcohol <=> p-Hydroxyphenyl lignin (R04007, EC 1.11.1.21). Catalysed by catalase-peroxidase: S4054249_13650.
* Dimethylallyl diphosphate <=> tRNA containing 6-isopentenyladenosine. Dimethylallyl diphosphate + tRNA adenine <=> Diphosphate + tRNA containing 6-isopentenyladenosine (R01122, EC 2.5.1.75). Catalysed by tRNA dimethylallyltransferase: S4054249_04090.
* Dimethylallyl diphosphate <=> 1-Hydroxy-2-methyl-2-butenyl 4-diphosphate. Dimethylallyl diphosphate + 2 Oxidized ferredoxin + H2O <=> 1-Hydroxy-2-methyl-2-butenyl 4-diphosphate + 2 Reduced ferredoxin + 2 H+ (R08210, EC 1.17.7.4). Catalysed by 4-hydroxy-3-methylbut-2-en-1-yl diphosphate reductase: ispH.
* Menaquinone <=> Menaquinol. Menaquinone + H+ + NADH <=> Menaquinol + NAD+ (R02964, EC 1.6.5.2). Catalysed by NAD(P)H dehydrogenase (quinone): S4054249_13370, S4054249_24015; NAD(P)H dehydrogenase (quinone): S4054249_08670; NAD(P)H dehydrogenase (quinone): S4054249_09750.
* Isochorismate <=> (2S,3S)-2,3-Dihydro-2,3-dihydroxybenzoate. Isochorismate + H2O <=> (2S,3S)-2,3-Dihydro-2,3-dihydroxybenzoate + Pyruvate (R03037, EC 3.3.2.1). Catalysed by bifunctional isochorismate lyase / aryl carrier protein: S4054249_19785.
* (2S,3S)-2,3-Dihydro-2,3-dihydroxybenzoate <=> 2,3-Dihydroxybenzoate. (2S,3S)-2,3-Dihydro-2,3-dihydroxybenzoate + NAD+ <=> 2,3-Dihydroxybenzoate + NADH + H+ (R01505, EC 1.3.1.28). Catalysed by 2,3-dihydro-2,3-dihydroxybenzoate dehydrogenase: S4054249_19795.
* 2,3-Dihydroxybenzoate <=> Enterochelin. 6 ATP + 3 2,3-Dihydroxybenzoate + 3 L-Serine <=> Enterochelin + 6 AMP + 6 Diphosphate (R07644, EC 6.3.2.14). Catalysed by bifunctional isochorismate lyase / aryl carrier protein: S4054249_19785; enterobactin synthetase component D / holo-[acyl-carrier protein] synthase: S4054249_19765; 2,3-dihydroxybenzoate---[aryl-carrier protein] ligase: entE (S4054249_19780).
* Phylloquinol <=> Phylloquinone. Phylloquinone + NADH + H+ <=> Phylloquinol + NAD+ (R03816, EC 1.6.5.2). Catalysed by NAD(P)H dehydrogenase (quinone): S4054249_13370, S4054249_24015; NAD(P)H dehydrogenase (quinone): S4054249_08670; NAD(P)H dehydrogenase (quinone): S4054249_09750.
* L-Valine <=> 3-Methyl-2-oxobutanoic acid. L-Valine + Pyruvate <=> 3-Methyl-2-oxobutanoic acid + L-Alanine (R01215, EC 2.6.1.66). Catalysed by alanine-synthesizing transaminase: S4054249_12190.
* L-Valine <=> 3-Methyl-2-oxobutanoic acid. L-Valine + H2O + NAD+ <=> 3-Methyl-2-oxobutanoic acid + Ammonia + NADH + H+ (R01434, EC 1.4.1.9). Catalysed by leucine dehydrogenase: S4054249_14975.
* L-Isoleucine <=> (S)-3-Methyl-2-oxopentanoic acid. L-Isoleucine + NAD+ + H2O <=> (S)-3-Methyl-2-oxopentanoic acid + Ammonia + NADH + H+ (R02196, EC 1.4.1.9). Catalysed by leucine dehydrogenase: S4054249_14975.
* 2-Oxoglutarate <=> Succinyl-CoA. 2-Oxoglutarate + CoA + NAD+ <=> Succinyl-CoA + CO2 + NADH + H+ (R08549, EC 1.2.1.105). Catalysed by 2-oxoglutarate dehydrogenase E1 component: S4054249_12080; dihydrolipoyl dehydrogenase: S4054249_02430, S4054249_23505; 2-oxoglutarate dehydrogenase E2 component (dihydrolipoamide succinyltransferase): S4054249_12075.
* L-Glutamate <=> 2-Oxoglutarate. 2 L-Glutamate + NADP+ <=> L-Glutamine + 2-Oxoglutarate + NADPH + H+ (R00114, EC 1.4.1.13). Catalysed by glutamate synthase (NADPH) large chain: S4054249_07915, gltB (S4054249_14785); glutamate synthase (NADPH) small chain: S4054249_14780.
* L-Glutamate <=> L-Glutamyl 5-phosphate. ATP + L-Glutamate <=> ADP + L-Glutamyl 5-phosphate (R00239, EC 2.7.2.11). Catalysed by glutamate 5-kinase: S4054249_18455.
* L-Glutamate <=> N-Acetyl-L-glutamate. Acetyl-CoA + L-Glutamate <=> CoA + N-Acetyl-L-glutamate (R00259, EC 2.3.1.1). Catalysed by amino-acid N-acetyltransferase: S4054249_02840.
* N-Acetyl-L-glutamate <=> N-Acetyl-L-glutamate 5-phosphate. ATP + N-Acetyl-L-glutamate <=> ADP + N-Acetyl-L-glutamate 5-phosphate (R02649, EC 2.7.2.8). Catalysed by acetylglutamate kinase: S4054249_18395.
* Uroporphyrinogen I <=> Coproporphyrinogen I. Uroporphyrinogen I <=> Coproporphyrinogen I + 4 CO2 (R04972, EC 4.1.1.37). Catalysed by uroporphyrinogen decarboxylase: hemE.
* Heme <=> Heme O. Heme + H2O + trans,trans-Farnesyl diphosphate <=> Heme O + Diphosphate (R07411, EC 2.5.1.141). Catalysed by heme o synthase: S4054249_01940, S4054249_12430.
* Heme O <=> Heme A. Heme O + H2O + 2 Acceptor <=> Heme A + 2 Reduced acceptor (R07412, EC 1.17.99.9). Catalysed by heme a synthase: S4054249_01935.
* Heme <=> Biliverdin-IX-delta. Heme + 3 Reduced acceptor + 3 Oxygen <=> Biliverdin-IX-delta + CO + Fe2+ + 3 Acceptor + 3 H2O (R11816, EC 1.14.99.58). Catalysed by heme oxygenase (biliverdin-IX-beta and delta-forming): S4054249_20430; heme oxygenase (biliverdin-IX-beta and delta-forming): S4054249_15865.
* 3-Phospho-D-glycerate <=> 3-Phospho-D-glyceroyl phosphate. ATP + 3-Phospho-D-glycerate <=> ADP + 3-Phospho-D-glyceroyl phosphate (R01512, EC 2.7.2.3). Catalysed by phosphoglycerate kinase: S4054249_03580.
* 3-Phospho-D-glycerate <=> 3-Phosphonooxypyruvate. 3-Phospho-D-glycerate + NAD+ <=> 3-Phosphonooxypyruvate + NADH + H+ (R01513, EC 1.1.1.95). Catalysed by D-3-phosphoglycerate dehydrogenase / 2-oxoglutarate reductase: S4054249_04870.
* Glycine <=> Hydrogen cyanide. Glycine + 2 Acceptor <=> Hydrogen cyanide + CO2 + 2 Reduced acceptor (R05704, EC 1.4.99.5). Catalysed by hydrogen cyanide synthase HcnA: S4054249_17870; hydrogen cyanide synthase HcnB: S4054249_17865; hydrogen cyanide synthase HcnC: S4054249_17860.
* L-Serine <=> Pyruvate. L-Serine <=> Pyruvate + Ammonia (R00220, EC 4.3.1.17, 4.3.1.19). Catalysed by L-serine dehydratase: S4054249_14995; threonine dehydratase: S4054249_01475.
* L-Serine <=> O-Phospho-L-serine. O-Phospho-L-serine + H2O <=> L-Serine + Orthophosphate (R00582, EC 3.1.3.3). Catalysed by phosphoserine phosphatase: S4054249_02410.
* O-Phospho-L-serine <=> 3-Phosphonooxypyruvate. O-Phospho-L-serine + 2-Oxoglutarate <=> 3-Phosphonooxypyruvate + L-Glutamate (R04173, EC 2.6.1.52). Catalysed by phosphoserine aminotransferase: S4054249_09490.
* L-Cystathionine <=> L-Homocysteine. L-Cystathionine + H2O <=> L-Homocysteine + Ammonia + Pyruvate (R01286, EC 4.4.1.13). Catalysed by cysteine-S-conjugate beta-lyase: S4054249_09045.
* L-Homocysteine <=> L-Methionine. 5-Methyltetrahydrofolate + L-Homocysteine <=> Tetrahydrofolate + L-Methionine (R00946, EC 2.1.1.13). Catalysed by 5-methyltetrahydrofolate--homocysteine methyltransferase: S4054249_16390.
* 2-(2'-Methylthio)ethylmalic acid <=> 3-(2'-Methylthio)ethylmalic acid (R08620, EC 4.2.1.170). Catalysed by 3-isopropylmalate/(R)-2-methylmalate dehydratase large subunit: S4054249_19885.
* 2-Oxo-5-methylthiopentanoic acid <=> Homomethionine. 2-Oxo-5-methylthiopentanoic acid + L-Amino acid <=> Homomethionine + 2-Oxo acid (R08622, EC 2.6.1.-). Catalysed by branched-chain amino acid aminotransferase: S4054249_01465.
* L-Homocysteine <=> L-Methionine. 5-Methyltetrahydropteroyltri-L-glutamate + L-Homocysteine <=> Tetrahydropteroyltri-L-glutamate + L-Methionine (R04405, EC 2.1.1.14). Catalysed by 5-methyltetrahydropteroyltriglutamate--homocysteine methyltransferase: S4054249_10185, S4054249_14875.
* 2-Phospho-D-glycerate <=> Phosphoenolpyruvate. 2-Phospho-D-glycerate <=> Phosphoenolpyruvate + H2O (R00658, EC 4.2.1.11). Catalysed by enolase 1/2/3: eno (S4054249_16800).
* 2-Phospho-D-glycerate <=> 3-Phospho-D-glycerate (R01518, EC 5.4.2.12). Catalysed by 2,3-bisphosphoglycerate-independent phosphoglycerate mutase: S4054249_03675.
* Ammonia <=> L-Glutamine. L-Glutamine + H2O <=> L-Glutamate + Ammonia (R00256, EC 3.5.1.2, 6.3.5.5). Catalysed by glutaminase: S4054249_04655; carbamoyl-phosphate synthase large subunit: carB; carbamoyl-phosphate synthase small subunit: S4054249_09150.
* L-Proline <=> (S)-1-Pyrroline-5-carboxylate. L-Proline + NAD+ <=> (S)-1-Pyrroline-5-carboxylate + NADH + H+ (R01248, EC 1.5.1.2). Catalysed by pyrroline-5-carboxylate reductase: S4054249_04545.
* L-Proline <=> (S)-1-Pyrroline-5-carboxylate. L-Proline + NADP+ <=> (S)-1-Pyrroline-5-carboxylate + NADPH + H+ (R01251, EC 1.5.1.2). Catalysed by pyrroline-5-carboxylate reductase: S4054249_04545.
* L-Proline <=> (S)-1-Pyrroline-5-carboxylate. L-Proline + Quinone <=> (S)-1-Pyrroline-5-carboxylate + Hydroquinone (R01253, EC 1.5.5.2). Catalysed by RHH-type transcriptional regulator, proline utilization regulon repressor / proline dehydrogenase / delta 1-pyrroline-5-carboxylate dehydrogenase: putA (S4054249_17880).
* Links Triacylglycerol and 1,2-Diacyl-sn-glycerol. Triacylglycerol + H2O <=> 1,2-Diacyl-sn-glycerol + Fatty acid (R02250, EC 3.1.1.3). Catalysed by triacylglycerol lipase: S4054249_08190.
* CDP-diacylglycerol <=> Phosphatidylserine. CDP-diacylglycerol + L-Serine <=> CMP + Phosphatidylserine (R01800, EC 2.7.8.8). Catalysed by CDP-diacylglycerol---serine O-phosphatidyltransferase: pssA (S4054249_09425).
* Phosphatidylserine <=> Phosphatidylethanolamine. Phosphatidylserine <=> Phosphatidylethanolamine + CO2 (R02055, EC 4.1.1.65). Catalysed by phosphatidylserine decarboxylase: S4054249_01645.
* Phosphatidate <=> CDP-diacylglycerol. CTP + Phosphatidate <=> Diphosphate + CDP-diacylglycerol (R01799, EC 2.7.7.41). Catalysed by phosphatidate cytidylyltransferase: S4054249_06640.
* Phosphatidate <=> 1-Acyl-sn-glycerol 3-phosphate. Phosphatidate + CoA <=> 1-Acyl-sn-glycerol 3-phosphate + Acyl-CoA (R02241, EC 2.3.1.51). Catalysed by 1-acyl-sn-glycerol-3-phosphate acyltransferase: S4054249_18005.
